D-sorbitol degradation I in an organism or community that the file does not name
Subsystem of HB (cumbof/muODE), a genome-scale metabolic model of an organism or community that the file does not name. It holds 3 reactions and 1 gene.

- ATP + D-Fructose => H+ + ADP + D-fructose-6-phosphate in the cytosol. ATP:D-fructose 6-phosphotransferase (EC 2.7.1.1, 2.7.1.2), encoded by DS996842_1_203.
- ATP + D-Fructose => H+ + ADP + 6-O-phosphonato-beta-D-fructofuranose in the cytosol. ATP:D-fructose 6-phosphotransferase (EC 2.7.1.1, 2.7.1.2), encoded by DS996842_1_203.
- ATP + FRUCTOSE => H+ + ADP + 6-O-phosphonato-beta-D-fructofuranose in the cytosol. ATP:D-fructose 6-phosphotransferase (EC 2.7.1.1, 2.7.1.2), encoded by DS996842_1_203.